Fatty acid oxidation in Escherichia coli 10 0821
Subsystem of AGORA2 Escherichia coli 10 0821, a genome-scale metabolic model of Escherichia coli 10 0821, version 2.01. It holds 21 reactions and 23 genes.

reaction | equation | compartment | EC | gene rule | PMID
acetyl-CoA C-acyltransferase (butanoyl-CoA) (r) | Acetyl-CoA + Butanoyl-CoA <=> 3-Oxohexanoyl-CoA + CoA | cytosol | 2.3.1.16 | (WP_000438736.1 or BD73_RS02880 or BD73_RS09700 or WP_000531969.1) or (BD73_RS07405 or BD73_RS02880 or BD73_RS09700 or WP_000656027.1) | -
acetyl-CoA C-acyltransferase (hexanoyl-CoA) (r) | Acetyl-CoA + Hexanoyl-CoA (n-C6:0CoA) <=> 3-Oxooctanoyl-CoA + CoA | cytosol | 2.3.1.16 | WP_000531969.1 or WP_000438736.1 or BD73_RS02880 or BD73_RS09700 | -
acetyl-CoA C-acyltransferase (octanoyl-CoA) (r) | Acetyl-CoA + Octanoyl-CoA (n-C8:0CoA) <=> 3-Oxodecanoyl-CoA + CoA | cytosol | 2.3.1.16 | WP_000438736.1 or BD73_RS02880 or BD73_RS09700 or WP_000531969.1 | -
acetyl-CoA C-acyltransferase (decanoyl-CoA) (r) | Acetyl-CoA + Decanoyl-CoA (n-C10:0CoA) <=> 3-Oxododecanoyl-CoA + CoA | cytosol | 2.3.1.16 | BD73_RS09700 or WP_000438736.1 or BD73_RS02880 or WP_000531969.1 | -
acetyl-CoA C-acyltransferase (dodecanoyl-CoA) (r) | Acetyl-CoA + Dodecanoyl-CoA (n-C12:0CoA) <=> 3-Oxotetradecanoyl-CoA + CoA | cytosol | 2.3.1.16 | BD73_RS09700 or BD73_RS02880 or WP_000438736.1 or WP_000531969.1 | -
acetyl-CoA C-acyltransferase (tetradecanoyl-CoA) (r) | Acetyl-CoA + Tetradecanoyl-CoA (n-C14:0CoA) <=> 3-oxopalmitoyl-CoA(4-) + CoA | cytosol | 2.3.1.16 | WP_000531969.1 or BD73_RS09700 or BD73_RS02880 or WP_000438736.1 | -
O-Acylcarnitine acylhydrolase | H2O + O-Acylcarnitine <=> R total + L-Carnitine + H+ | cytosol | - | BD73_RS18640 or WP_000815433.1 | -
crotonobetainyl-CoA: carnitine CoA transferase | L-Carnitine + crotonobetainyl-CoA <=> L-Carnitinyl-CoA + crotonobetaine | cytosol | 2.8.3.21 | BD73_RS22325 | -
Butyrobetainyl-CoA conversion to crotonobetainyl-CoA | gamma-butyrobetainyl-CoA + NAD+ <=> crotonobetainyl-CoA + H+ + NADH | cytosol | - | - | -
Acylcoa Hydrolase, Cis, Cis-11, 14-Eicosadienoyl Coenzyme A | cis,cis-11,14-eicosadienoyl-CoA + H2O => CoA + Cis,Cis-11,14-Eicosadienoic Acid + H+ | cytosol | - | BD73_RS20550 or BD73_RS10575 | -
(13Z,16Z)-Docosadi-13,16-enoyl-CoA hydrolase | (13Z,16Z)-Docosadi-13,16-enoyl-CoA + H2O <=> CoA + 13,16-Docosadienoic acid + 2 H+ | cytosol | - | BD73_RS10575 or BD73_RS20550 | -
fatty-acyl-ACP hydrolase | H2O + Octanoyl-ACP (n-C8:0ACP) => acyl carrier protein + H+ + octanoate (n-C8:0) | cytosol | 3.1.2.21 | BD73_RS10575 or BD73_RS20550 | -
Acetyl Coenzyme A Acp Transacylase | acyl carrier protein + Acetyl-CoA <=> Acetyl-ACP + CoA | cytosol | 2.3.1.38 | (BD73_RS16145 or BD73_RS16940) and BD73_RS16165 | -
fatty-acyl-ACP hydrolase | Decanoyl-ACP (n-C10:0ACP) + H2O <=> acyl carrier protein + caprate + H+ | cytosol | - | BD73_RS20550 or BD73_RS10575 | -
Malonyl Coenzyme A-Acp Transacylase | acyl carrier protein + Malonyl-CoA <=> CoA + Malonyl-[acyl-carrier protein] | cytosol | 2.3.1.85 | BD73_RS27310 or BD73_RS16935 or BD73_RS16160 | -
(3S)-3-Hydroxyacyl-CoA:NAD+ oxidoreductase | (S)-3-Hydroxyacyl-CoA + NAD+ <=> 3-Oxoacyl-CoA + H+ + NADH | cytosol | - | BD73_RS09705 or BD73_RS02875 | -
Palmitoyl Coenzyme A Hydrolase | clupanodonyl CoA + H2O => clupanodonic acid + CoA + H+ | cytosol | 3.1.2.2 | BD73_RS10575 or BD73_RS20550 | -
Palmitoyl Coenzyme A Hydrolase | 11Z,14Z,17Z-Eicosatrienoyl Coenzyme A + H2O => 11,14,17-Eicosatrienoic acid + CoA + H+ | cytosol | 3.1.2.2 | BD73_RS10575 or BD73_RS20550 | -
Palmitoyl Coenzyme A Hydrolase | adrenyl coenzyme A + H2O => adrenic acid + CoA + H+ | cytosol | 3.1.2.2 | BD73_RS10575 or BD73_RS20550 | -
Palmitoyl-CoA:retinol O-acyltransferase | O2 + Palmitoyl-CoA (n-C16:0CoA) + All-trans-Retinol => Retinyl Palmitate + CoA + H2O | cytosol | - | BD73_RS09915 or WP_000086716.1 or WP_000582946.1 | -
(5-Glutamyl)-Peptide:Amino-Acid 5-Glutamyltransferase Arachidonic Acid Metabolism | H2O + leukotriene C4(2-) <=> L-glutamate + Leukotriene D4 | cytosol | 3.4.19.14 | WP_000568414.1 | -